Arginine and proline metabolism in Mycobacterium tuberculosis H37Rv
Subsystem of iNJ661 (opencobra/m_model_collection), a genome-scale metabolic model of Mycobacterium tuberculosis H37Rv. It holds 31 reactions and 22 genes.
The model file names no subsystems; reactions are grouped by the subsystem or pathway that their identifiers have in BiGG, VMH, KEGG or MetaCyc, so a group may be only a fragment of its pathway.

- 4-Aminobutanoate + 2-Oxoglutarate -> L-Glutamate + Succinic semialdehyde in the cytosol. 4-aminobutyrate transaminase (EC 2.6.1.19), encoded by lat or gabT.
- L-Glutamate + Acetyl-CoA -> H+ + N-Acetyl-L-glutamate + Coenzyme A in the cytosol. N-acetylglutamate synthase (EC 2.3.1.1), encoded by argJ.
- ATP + N-Acetyl-L-glutamate -> ADP + N-Acetyl-L-glutamyl 5-phosphate in the cytosol. acetylglutamate kinase (EC 2.7.2.8), encoded by argB.
- Phosphate + N-Acetyl-L-glutamate 5-semialdehyde + Nicotinamide adenine dinucleotide phosphate <-> Nicotinamide adenine dinucleotide phosphate - reduced + H+ + N-Acetyl-L-glutamyl 5-phosphate in the cytosol. N-acetyl-g-glutamyl-phosphate reductase (EC 1.2.1.38), encoded by argC.
- N2-Acetyl-L-ornithine + 2-Oxoglutarate <-> L-Glutamate + N-Acetyl-L-glutamate 5-semialdehyde in the cytosol. acetylornithine transaminase (EC 2.6.1.11), encoded by argD.
- L-Glutamate + ATP -> L-Glutamate 5-phosphate + ADP in the cytosol. glutamate 5-kinase (EC 2.7.2.11), encoded by proB.
- Nicotinamide adenine dinucleotide phosphate - reduced + H+ + L-Glutamate 5-phosphate -> Phosphate + L-Glutamate 5-semialdehyde + Nicotinamide adenine dinucleotide phosphate in the cytosol. glutamate-5-semialdehyde dehydrogenase (EC 1.2.1.41), encoded by proA.
- L-Glutamate 5-semialdehyde -> H2O + 1-Pyrroline-5-carboxylate + H+ in the cytosol. L-glutamate 5-semialdehyde dehydratase (spontaneous), no gene assigned.
- 2 H2O + 1-Pyrroline-5-carboxylate + Nicotinamide adenine dinucleotide -> L-Glutamate + H+ + Nicotinamide adenine dinucleotide - reduced in the cytosol. 1-pyrroline-5-carboxylate dehydrogenase (EC 1.2.1.88, 1.5.1.12), encoded by (rocA or rocA) or (rocA or rocA).
- Nicotinamide adenine dinucleotide phosphate - reduced + 2 H+ + 1-Pyrroline-5-carboxylate -> L-Proline + Nicotinamide adenine dinucleotide phosphate in the cytosol. pyrroline-5-carboxylate reductase (EC 1.5.1.2), encoded by proC.
- L-Proline + Flavin adenine dinucleotide oxidized -> 1-Pyrroline-5-carboxylate + H+ + Flavin adenine dinucleotide reduced in the cytosol. Proline dehydrogenase (EC 1.5.-.-, 1.5.99.8), encoded by Rv1188.
- 1-Pyrroline-5-carboxylate + 2 H+ + Nicotinamide adenine dinucleotide - reduced -> L-Proline + Nicotinamide adenine dinucleotide in the cytosol. pyrroline-5-carboxylate reductase (EC 1.5.1.2, 1.5.99.8), encoded by proC.
- L-Glutamate 5-phosphate + H+ + Nicotinamide adenine dinucleotide - reduced -> Phosphate + L-Glutamate 5-semialdehyde + Nicotinamide adenine dinucleotide in the cytosol. glutamate-5-semialdehyde dehydrogenase (EC 1.2.1.41), encoded by proA.
- H2O + Succinic semialdehyde + Nicotinamide adenine dinucleotide -> 2 H+ + Succinate + Nicotinamide adenine dinucleotide - reduced in the cytosol. succinate-semialdehyde dehydrogenase (NAD) (EC 1.2.1.16, 1.2.1.24), encoded by gabD2 and gabD1.
- H2O + Succinic semialdehyde + Nicotinamide adenine dinucleotide phosphate -> Nicotinamide adenine dinucleotide phosphate - reduced + 2 H+ + Succinate in the cytosol. succinate-semialdehyde dehydrogenase (NADP) (EC 1.2.1.16, 1.2.1.79), encoded by gabD1 or (gabD2 and gabD1) or gabD2.
- H2O + N2-Acetyl-L-ornithine -> Acetate + Ornithine in the cytosol. acetylornithine deacetylase (EC 3.5.1.14, 3.5.1.16), no gene assigned.
- Carbamoyl phosphate + Ornithine <-> Phosphate + H+ + L-Citrulline in the cytosol. ornithine carbamoyltransferase (EC 2.1.3.3), encoded by argF.
- L-Citrulline + ATP + L-Aspartate -> Diphosphate + H+ + N(omega)-(L-Arginino)succinate + AMP in the cytosol. argininosuccinate synthase (EC 6.3.4.5), encoded by argG.
- N(omega)-(L-Arginino)succinate <-> Fumarate + L-Arginine in the cytosol. argininosuccinate lyase (EC 4.3.2.1), encoded by argH.
- L-Arginine + H+ -> Agmatine + CO2 in the cytosol. arginine decarboxylase (EC 4.1.1.19), encoded by Rv2531c.
- H2O + Agmatine -> Urea + Putrescine in the cytosol. agmatinase (EC 3.5.3.11), no gene assigned.
- S-Adenosylmethioninamine + Putrescine -> H+ + Spermidine + 5-Methylthioadenosine in the cytosol. spermidine synthase (EC 2.5.1.16), encoded by speE.
- H2O + 5-Methylthioadenosine -> Adenine + 5-Methylthio-D-ribose in the cytosol. methylthioadenosine nucleosidase (EC 3.2.2.16, 3.2.2.9), encoded by mtn.
- L-Arginine + Succinyl-CoA -> N2-Succinyl-L-arginine + H+ + Coenzyme A in the cytosol. Arginine succinyltransferase (EC 2.3.1.109), no gene assigned.
- 2 H2O + N2-Succinyl-L-arginine + 2 H+ -> CO2 + N2-Succinyl-L-ornithine + 2 Ammonium in the cytosol. Succinylarginine dihydrolase (EC 3.5.3.23), no gene assigned.
- N2-Succinyl-L-ornithine + 2-Oxoglutarate -> L-Glutamate + N2-Succinyl-L-glutamate 5-semialdehyde in the cytosol. Succinylornithine transaminase (EC 2.6.1.81), no gene assigned.
- H2O + Nicotinamide adenine dinucleotide + N2-Succinyl-L-glutamate 5-semialdehyde -> 2 H+ + N2-Succinyl-L-glutamate + Nicotinamide adenine dinucleotide - reduced in the cytosol. Succinylglutamic semialdehyde dehydrogenase (EC 1.2.1.71), no gene assigned.
- H2O + N2-Succinyl-L-glutamate -> L-Glutamate + Succinate in the cytosol. Succinylglutamate desuccinylase (EC 3.5.1.96), no gene assigned.
- 2-Oxoglutarate + Ornithine -> L-Glutamate + L-Glutamate 5-semialdehyde in the cytosol. ornithine transaminase (EC 2.6.1.13), encoded by Rv2322c and Rv2321c.
- H+ + S-Adenosyl-L-methionine <-> CO2 + S-Adenosylmethioninamine in the cytosol. Adenosylmethionine decarboxylase, no gene assigned.
- H2O + 2 ATP + L-Glutamine + Bicarbonate -> L-Glutamate + Phosphate + 2 H+ + 2 ADP + Carbamoyl phosphate in the cytosol. carbamoyl-phosphate synthase (glutamine-hydrolysing) (EC 6.3.5.5), encoded by carA.

Genes: lat, gabT, argB, argJ, argD, argC, Rv2531c, argH, argG, carA, proA, proB, mtn, argF, Rv2322c, Rv2321c, rocA, proC, Rv1188, speE, gabD2, gabD1